Organism: Pseudomonas putida W619
Category: Metabolite Pathway / Metabolic
Propagated by homology from SMP0002040

Summary:
Uracil is a pyrimidine nucleobase found in RNA, and can be used as a source of nitrogen for E. coli. There are at least three pathways through which uracil is degraded. This one begins with uracil, which originates from purine degradation. The putative monooxygenase enzyme rutA catalyzes the breakdown of uracil into peroxyaminoacrylate, using FMNH2 as a cofactor. Peroxyaminoacrylate is then broken down into both carbamic acid and 3-aminoacrylate following the addition of a water molecule by the putative isochorismatase family protein rutB. Carbamic acid can then spontaneously, with the addition of a hydrogen ion, split into an ammonium ion and a molecule of carbon dioxide. 3-aminoacrylate, on the other hand, is catalyzed by the UPF0076 protein rutC to form 2-aminoacrylic acid. This compound enters into a reaction catalyzed by protein rutD, which adds a water molecule and hydrogen ion and forms malonic semialdehyde with ammonium being a byproduct. Finally, the putative NADH dehydrogenase/NAD(P)H nitroreductase rutE complex converts malonic semialdehyde into hydroxypropionic acid, which is then used to form other necessary chemicals. The ammonium ions produced will be the important source of nitrogen for the bacteria.

Pathway: Uracil Degradation III (SMP0470172)